One subsystem of EMBL GEMs Ruminococcus callidus ATCC 27760, a genome-scale metabolic model of Ruminococcus callidus ATCC 27760: 97 reactions and 74 genes.
The model file names no subsystems; reactions are grouped by the subsystem or pathway that their identifiers have in BiGG, VMH, KEGG or MetaCyc, so a group may be only a fragment of its pathway.

1. 4-aminobenzoate synthase, EC 4.1.3.38
   4-amino-4-deoxychorismate => 4-Aminobenzoate + H+ + Pyruvate  (cytosol)
   Genes: mltG [WP_021681590_1]

2. 1-deoxy-D-xylulose 5-phosphate synthase, EC 2.2.1.7
   Glyceraldehyde 3-phosphate + H+ + Pyruvate => CO2 + 1-deoxy-D-xylulose 5-phosphate  (cytosol)
   Genes: ACPB69_RS10710 [WP_021681169_1] or WP_040648154.1

3. 1-deoxy-D-xylulose reductoisomerase, EC 1.1.1.267
   1-deoxy-D-xylulose 5-phosphate + H+ + NADPH => 2-C-methyl-D-erythritol 4-phosphate + NADP+  (cytosol)
   Genes: ACPB69_RS05900 [WP_040647565_1]

4. 2-C-methyl-D-erythritol 4-phosphate cytidylyltransferase, EC 2.7.7.60
   2-C-methyl-D-erythritol 4-phosphate + CTP + H+ => 4-(cytidine 5'-diphospho)-2-C-methyl-D-erythritol + Diphosphate  (cytosol)
   Genes: ACPB69_RS14580 [WP_040646235_1] or ispD [WP_040646688_1]

5. 4-(cytidine 5'-diphospho)-2-C-methyl-D-erythritol kinase, EC 2.7.1.148
   4-(cytidine 5'-diphospho)-2-C-methyl-D-erythritol + ATP => 2-phospho-4-(cytidine 5'-diphospho)-2-C-methyl-D-erythritol + ADP + H+  (cytosol)
   Genes: ispE [WP_021683463_1]

6. 2-C-methyl-D-erythritol 2,4-cyclodiphosphate synthase, EC 4.6.1.12
   2-phospho-4-(cytidine 5'-diphospho)-2-C-methyl-D-erythritol => 2-C-methyl-D-erythritol 2,4-cyclodiphosphate + CMP  (cytosol)
   Genes: ispF [WP_021680952_1]

7. 2C-methyl-D-erythritol 2,4 cyclodiphosphate dehydratase
   2-C-methyl-D-erythritol 2,4-cyclodiphosphate + NADH => 1-hydroxy-2-methyl-2-(E)-butenyl 4-diphosphate + H2O + NAD+  (cytosol)
   Genes: ispG [WP_021682226_1]

8. 1-hydroxy-2-methyl-2-(E)-butenyl 4-diphosphate reductase (dmpp), EC 1.17.1.2
   H+ + 1-hydroxy-2-methyl-2-(E)-butenyl 4-diphosphate + NADH => Dimethylallyl diphosphate + H2O + NAD+  (cytosol)
   Genes: ACPB69_RS02270 [WP_021680311_1]

9. Dimethylallyltranstransferase, EC 2.5.1.1
   Dimethylallyl diphosphate + Isopentenyl diphosphate => Geranyl diphosphate + Diphosphate  (cytosol)
   Genes: ACPB69_RS03215 [WP_021683201_1]

10. Geranyltranstransferase, EC 2.5.1.10
   Geranyl diphosphate + Isopentenyl diphosphate => Farnesyl diphosphate + Diphosphate  (cytosol)
   Genes: ACPB69_RS03215 [WP_021683201_1]

11. Octaprenyl pyrophosphate synthase, EC 2.5.1.90
   Farnesyl diphosphate + 5 Isopentenyl diphosphate => All-trans-Octaprenyl diphosphate + 5 Diphosphate  (cytosol)

12. 1,4-dihydroxy-2-naphthoate octaprenyltransferase, EC 2.5.1.74
   1,4-Dihydroxy-2-naphthoate + H+ + All-trans-Octaprenyl diphosphate => 2-Demethylmenaquinol 8 + CO2 + Diphosphate  (cytosol)

13. S-adenosylmethione:2-demthylmenaquinole methyltransferase (menaquinone 8), EC 2.1.1.163
   2-Demethylmenaquinol 8 + S-Adenosyl-L-methionine => S-Adenosyl-L-homocysteine + H+ + Menaquinol 8  (cytosol)
   Genes: ACPB69_RS06165 [WP_021682169_1]

14. Undecaprenyl diphosphate synthase, EC 2.5.1, 2.5.1.31, 2.5.1.
   Farnesyl diphosphate + 8 Isopentenyl diphosphate => 8 Diphosphate + Undecaprenyl diphosphate  (cytosol)
   Genes: uppS [WP_051343747_1]

15. Isopentenyl-diphosphate D-isomerase, EC 5.3.3.2
   Isopentenyl diphosphate <=> Dimethylallyl diphosphate  (cytosol)
   Genes: ACPB69_RS09685 [WP_021681635_1] or ACPB69_RS08025 [WP_021682458_1]

16. 1-hydroxy-2-methyl-2-(E)-butenyl 4-diphosphate reductase (ipdp), EC 1.17.1.2
   H+ + 1-hydroxy-2-methyl-2-(E)-butenyl 4-diphosphate + NADH => H2O + Isopentenyl diphosphate + NAD+  (cytosol)
   Genes: ACPB69_RS02270 [WP_021680311_1]

17. Thiazole phosphate synthesis
   ATP + L-Cysteine + 1-deoxy-D-xylulose 5-phosphate + L-Tyrosine => 4-Methyl-5-(2-phosphoethyl)-thiazole + L-Alanine + AMP + CO2 + H+ + H2O + Diphosphate + 4-Hydroxy-benzyl alcohol  (cytosol)
   Genes: hydG [WP_021681304_1] or ACPB69_RS05205 [WP_040646751_1] or thiS [WP_040646754_1] or (thiI [WP_021682138_1] and ACPB69_RS04560 [WP_021683354_1])

18. Thiamine-phosphate diphosphorylase, EC 2.5.1.3
   2-Methyl-4-amino-5-hydroxymethylpyrimidine diphosphate + 4-Methyl-5-(2-phosphoethyl)-thiazole + H+ => Diphosphate + Thiamin monophosphate  (cytosol)
   Genes: ACPB69_RS05195 [WP_021681058_1] or thiD [WP_021682152_1] or thiE [WP_040647529_1]

19. Thiamine-phosphate kinase, EC 2.7.4.16
   ATP + Thiamin monophosphate => ADP + Thiamine diphosphate  (cytosol)

20. Alanine transaminase
   L-Alanine + Pyridoxal 5'-phosphate => Pyridoxamine 5'-phosphate + Pyruvate  (cytosol)
   Genes: glyA [WP_021680360_1]

21. Pyridoxamine 5'-phosphate oxidase, EC 1.4.3.5
   H2O + O2 + Pyridoxamine 5'-phosphate => Hydrogen peroxide + Ammonium + Pyridoxal 5'-phosphate  (cytosol)

22. D-alanine transaminase
   D-Alanine + Pyridoxal 5'-phosphate => Pyridoxamine 5'-phosphate + Pyruvate  (cytosol)
   Genes: glyA [WP_021680360_1]

23. 4-amino-2-methyl-5-phosphomethylpyrimidine synthetase
   5-amino-1-(5-phospho-D-ribosyl)imidazole + H2O + NAD+ => 4-Amino-2-methyl-5-phosphomethylpyrimidine + 2 Formate + 3 H+ + NADH  (cytosol)
   Genes: thiC [WP_021682153_1]

24. Phosphomethylpyrimidine kinase, EC 2.7.4.7
   4-Amino-2-methyl-5-phosphomethylpyrimidine + ATP => 2-Methyl-4-amino-5-hydroxymethylpyrimidine diphosphate + ADP  (cytosol)
   Genes: thiD [WP_021682152_1] or WP_051343773.1

25. Aspartate 1-decarboxylase, EC 4.1.1.15
   L-Aspartate + H+ => Beta-Alanine + CO2  (cytosol)
   Genes: panD [WP_021682188_1]

26. Pantothenate synthase, EC 6.3.2.1
   Beta-Alanine + ATP + (R)-Pantoate => AMP + H+ + (R)-Pantothenate + Diphosphate  (cytosol)
   Genes: panC [WP_021682187_1]

27. Pantothenate kinase, EC 2.7.1.33
   ATP + (R)-Pantothenate => D-4'-Phosphopantothenate + ADP + H+  (cytosol)
   Genes: ACPB69_RS04510 [WP_021683344_1]

28. Phosphopantothenate-cysteine ligase, EC 6.3.2.5
   D-4'-Phosphopantothenate + CTP + L-Cysteine => N-((R)-4-Phosphopantothenoyl)-L-cysteine + CMP + H+ + Diphosphate  (cytosol)
   Genes: coaBC [WP_021682189_1]

29. Phosphopantothenoylcysteine decarboxylase, EC 4.1.1.36
   N-((R)-4-Phosphopantothenoyl)-L-cysteine + H+ => CO2 + Pantetheine 4'-phosphate  (cytosol)
   Genes: coaBC [WP_021682189_1]

30. Pantetheine-phosphate adenylyltransferase, EC 2.7.7.3
   ATP + H+ + Pantetheine 4'-phosphate => Dephospho-CoA + Diphosphate  (cytosol)
   Genes: coaD [WP_021682443_1]

31. Dephospho-CoA kinase, EC 2.7.1.24
   ATP + Dephospho-CoA => ADP + CoA + H+  (cytosol)
   Genes: coaE [WP_021680740_1]

32. L-aspartate oxidase
   L-Aspartate + Ubiquinone-8 => H+ + Iminoaspartate + Ubiquinol-8  (cytosol)
   Genes: nadB [WP_040646350_1]

33. Quinolinate synthase, EC 2.5.1.72
   Dihydroxyacetone phosphate + Iminoaspartate => 2 H2O + Phosphate + Quinolinate  (cytosol)
   Genes: nadA [WP_040648090_1]

34. Nicotinate-nucleotide diphosphorylase (carboxylating), EC 2.4.2.19
   2 H+ + 5-Phospho-alpha-D-ribose 1-diphosphate + Quinolinate => CO2 + Nicotinate D-ribonucleotide + Diphosphate  (cytosol)
   Genes: nadC [WP_021680408_1] or modD [WP_021682532_1]

35. L-aspartate oxidase
   L-Aspartate + Menaquinone 8 => H+ + Iminoaspartate + Menaquinol 8  (cytosol)
   Genes: nadB [WP_040646350_1]

36. L-aspartate oxidase, EC 1.5.99
   L-Aspartate + Fumarate => H+ + Iminoaspartate + Succinate  (cytosol)
   Genes: nadB [WP_040646350_1]

37. L-aspartate oxidase, EC 1.4.3.16
   L-Aspartate + O2 => H+ + Hydrogen peroxide + Iminoaspartate  (cytosol)
   Genes: nadB [WP_040646350_1]

38. Biotin synthase, EC 2.8.1.6
   Dethiobiotin + 2 Sulfur <=> Biotin + Hydrogen sulfide  (cytosol)
   Genes: hydE [WP_051343796_1]

39. 3,4-Dihydroxy-2-butanone-4-phosphate synthase, EC 4.1.99.12
   D-Ribulose 5-phosphate => 3,4-dihydroxy-2-butanone 4-phosphate + Formate + H+  (cytosol)
   Genes: ACPB69_RS12640 [WP_021680904_1]

40. Riboflavin synthase, EC 2.5.1.78
   4-(1-D-Ribitylamino)-5-aminouracil + 3,4-dihydroxy-2-butanone 4-phosphate => 6,7-Dimethyl-8-(1-D-ribityl)lumazine + 2 H2O + Phosphate  (cytosol)
   Genes: ribH [WP_021680907_1] or (ACPB69_RS12630 [WP_021680902_1] and ribH [WP_021680907_1])

41. Riboflavin synthase, EC 2.5.1.9
   2 6,7-Dimethyl-8-(1-D-ribityl)lumazine => 4-(1-D-Ribitylamino)-5-aminouracil + Riboflavin  (cytosol)
   Genes: ACPB69_RS12630 [WP_021680902_1] or ribH [WP_021680907_1] or (ACPB69_RS12630 [WP_021680902_1] and ribH [WP_021680907_1])

42. Riboflavin kinase, EC 2.7.1.26
   ATP + Riboflavin => ADP + FMN + H+  (cytosol)
   Genes: ribF [WP_021680769_1] or ACPB69_RS06180 [WP_021682166_1]

43. FMN adenylyltransferase, EC 2.7.7.2
   ATP + FMN + H+ => FAD + Diphosphate  (cytosol)
   Genes: ribF [WP_021680769_1]

44. Dihydrofolate synthase, EC 6.3.2.17
   ATP + Dihydropteroate + L-Glutamate => ADP + 7,8-Dihydrofolate + H+ + Phosphate  (cytosol)
   Genes: ACPB69_RS04325 [WP_021680995_1]

45. Dihydrofolate reductase, EC 1.5.1.3
   7,8-Dihydrofolate + H+ + NADPH <=> NADP+ + 5,6,7,8-Tetrahydrofolate  (cytosol)
   Genes: ACPB69_RS02770 [WP_021680461_1]

46. Erythrose 4-phosphate dehydrogenase, EC 1.2.1.72
   D-Erythrose 4-phosphate + H2O + NAD+ <=> 4-Phospho-D-erythronate + 2 H+ + NADH  (cytosol)

47. Erythronate 4-phosphate (4per) dehydrogenase, EC 1.1.1.290
   4-Phospho-D-erythronate + NAD+ <=> H+ + NADH + 2-Oxo-3-hydroxy-4-phosphobutanoate  (cytosol)

48. O-Phospho-4-hydroxy-L-threonine:2-oxoglutarate aminotransferase, EC 2.6.1.52
   L-Glutamate + 2-Oxo-3-hydroxy-4-phosphobutanoate <=> 2-Oxoglutarate + O-Phospho-4-hydroxy-L-threonine  (cytosol)
   Genes: serC [WP_021682817_1]

49. 4-Hydroxy-L-threonine synthase, EC 4.2.3.1
   H2O + O-Phospho-4-hydroxy-L-threonine => 4-Hydroxy-L-threonine + Phosphate  (cytosol)
   Genes: thrC [WP_021681052_1]

50. Glutathione oxidoreductase, EC 1.8.1.7
   Oxidized glutathione + H+ + NADPH <=> 2 Reduced glutathione + NADP+  (cytosol)

51. GTP cyclohydrolase I, EC 3.5.4.16
   GTP + H2O => 2-Amino-4-hydroxy-6-(erythro-1,2,3-trihydroxypropyl)dihydropteridine triphosphate + Formate + H+  (cytosol)
   Genes: queF [WP_021681282_1] or folE [WP_040646921_1]

52. Dihydroneopterin triphosphate pyrophosphatase, EC 3.6.1.67
   2-Amino-4-hydroxy-6-(erythro-1,2,3-trihydroxypropyl)dihydropteridine triphosphate + H2O => Dihydroneopterin monophosphate + H+ + Diphosphate  (cytosol)
   Genes: ACPB69_RS09685 [WP_021681635_1] or recQ [WP_021683195_1] or ACPB69_RS03410 [WP_040646307_1]

53. Dihydroneopterin monophosphate dephosphorylase, EC 3.6.1.-
   Dihydroneopterin monophosphate + H2O => Dihydroneopterin + Phosphate  (cytosol)
   Genes: recQ [WP_021683195_1] or ACPB69_RS03410 [WP_040646307_1]

54. GTP cyclohydrolase II (25drapp), EC 3.5.4.25
   GTP + 3 H2O => 2,5-Diamino-6-(ribosylamino)-4-(3H)-pyrimidinone 5'-phosphate + Formate + 2 H+ + Diphosphate  (cytosol)
   Genes: ACPB69_RS12640 [WP_021680904_1]

55. Diaminohydroxyphosphoribosylaminopryrimidine deaminase (25drapp), EC 3.5.4.26
   2,5-Diamino-6-(ribosylamino)-4-(3H)-pyrimidinone 5'-phosphate + H+ + H2O => 5-Amino-6-(5'-phosphoribosylamino)uracil + Ammonium  (cytosol)
   Genes: ribD [WP_021680901_1]

56. 5-amino-6-(5-phosphoribosylamino)uracil reductase, EC 1.1.1.193
   5-Amino-6-(5'-phosphoribosylamino)uracil + H+ + NADPH => 5-Amino-6-(5'-phosphoribitylamino)uracil + NADP+  (cytosol)
   Genes: ribD [WP_021680901_1]

57. Pyrimidine phosphatase, EC 3.1.3.-
   5-Amino-6-(5'-phosphoribitylamino)uracil + H2O => 4-(1-D-Ribitylamino)-5-aminouracil + Phosphate  (cytosol)

58. GTP diphosphokinase, EC 2.7.6.5
   ATP + GTP => AMP + Guanosine 3'-diphosphate 5'-triphosphate + H+  (cytosol)
   Genes: ACPB69_RS05660 [WP_021682274_1] or ACPB69_RS09425 [WP_021683562_1]

59. Guanosine 3'-diphosphate 5'-triphosphate 3'-diphosphatase, EC 3.1.7.2
   Guanosine 3'-diphosphate 5'-triphosphate + H2O => GTP + Diphosphate  (cytosol)

60. Hydroxymethylpyrimidine kinase (ATP), EC 2.7.1.49
   4-Amino-5-hydroxymethyl-2-methylpyrimidine + ATP => 4-Amino-2-methyl-5-phosphomethylpyrimidine + ADP + H+  (cytosol)
   Genes: thiD [WP_021682152_1] or WP_051343773.1

61. Lipoyl(octanoyl) transferase
   H+ + Octanoyl-ACP (n-C8:0ACP) => Acyl carrier protein + Octanoate (protein bound)  (cytosol)

62. Lipoate synthase
   [4Fe-4S] iron-sulfur cluster + 2 S-Adenosyl-L-methionine + H+ + NAD+ + Octanoate (protein bound) => [2Fe-2S] iron-sulfur cluster + 2 5'-Deoxyadenosine + 2 Fe2+ + Lipoate (protein bound) + 2 L-Methionine + NADH  (cytosol)

63. Biotin synthase
   [2Fe-2S] iron-sulfur cluster + S-Adenosyl-L-methionine + Dethiobiotin => [2Fe-1S] desulfurated iron-sulfur cluster + Biotin + 5'-Deoxyadenosine + H+ + L-Methionine  (cytosol)

64. ISC [2Fe-2S] regeneration
   [2Fe-1S] desulfurated iron-sulfur cluster + IscS with bound sulfur + IscU scaffold protein => 4 H+ + IscS sulfur acceptor protein + IscU with bound [2Fe-2S] cluster  (cytosol)
   Genes: (ACPB69_RS12175 [WP_021680727_1] and ACPB69_RS01035 [WP_021683722_1]) or (ACPB69_RS01035 [WP_021683722_1] and nifS [WP_021683723_1])

65. ISC Cysteine desulfuration
   L-Cysteine + IscS sulfur acceptor protein => L-Alanine + IscS with bound sulfur  (cytosol)
   Genes: ACPB69_RS12175 [WP_021680727_1] or nifS [WP_021683723_1]

66. ISC [2Fe-2S] Synthesis II
   FADH2 + 2 Fe2+ + 2 IscS with bound sulfur + IscU with bound [2Fe-2S] cluster => FAD + 6 H+ + 2 IscS sulfur acceptor protein + IscU with two bound [2Fe-2S] clusters  (cytosol)
   Genes: (ACPB69_RS12175 [WP_021680727_1] and ACPB69_RS01035 [WP_021683722_1]) or (ACPB69_RS01035 [WP_021683722_1] and nifS [WP_021683723_1])

67. ISC [4Fe-4S] Reduction
   FADH2 + 2 H+ + IscU with two bound [2Fe-2S] clusters => FAD + IscU with bound [4Fe-4S] cluster  (cytosol)
   Genes: ACPB69_RS01035 [WP_021683722_1] or (ACPB69_RS12175 [WP_021680727_1] and ACPB69_RS01035 [WP_021683722_1]) or (ACPB69_RS01035 [WP_021683722_1] and nifS [WP_021683723_1])

68. ISC [4Fe-4S] Transfer
   4 H+ + IscU with bound [4Fe-4S] cluster => [4Fe-4S] iron-sulfur cluster + IscU scaffold protein  (cytosol)
   Genes: (ACPB69_RS12175 [WP_021680727_1] and ACPB69_RS01035 [WP_021683722_1]) or (ACPB69_RS01035 [WP_021683722_1] and nifS [WP_021683723_1])

69. Iron-sulfur cluster damage (peroxide, spontaneous)
   2 [4Fe-4S] iron-sulfur cluster + 2 H+ + Hydrogen peroxide => 2 [3Fe-4S] damaged iron-sulfur cluster + 2 Fe3+ + 2 H2O  (cytosol)
   Genes: none (spontaneous)

70. Iron-sulfur cluster repair
   [3Fe-4S] damaged iron-sulfur cluster + Fe2+ => [4Fe-4S] iron-sulfur cluster  (cytosol)

71. ISC [2Fe-2S] Transfer
   4 H+ + IscU with bound [2Fe-2S] cluster => [2Fe-2S] iron-sulfur cluster + IscU scaffold protein  (cytosol)
   Genes: (ACPB69_RS12175 [WP_021680727_1] and ACPB69_RS01035 [WP_021683722_1]) or (ACPB69_RS01035 [WP_021683722_1] and nifS [WP_021683723_1])

72. 5'-deoxyadenosine nuclosidase
   5'-Deoxyadenosine + H2O => 5'-deoxyribose + Adenine  (cytosol)

73. Ferrochelatase, EC 4.99.1.1
   Fe2+ + Protoporphyrin => 2 H+ + Protoheme  (cytosol)

74. Sirohydrochlorin ferrochelatase, EC 4.99.1.4
   Fe2+ + Sirohydrochlorin => 3 H+ + Siroheme  (cytosol)
   Genes: rsmI [WP_021683288_1]

75. 3-methyl-2-oxobutanoate hydroxymethyltransferase, EC 2.1.2.11
   3-Methyl-2-oxobutanoate + H2O + 5,10-Methylenetetrahydrofolate => 2-Dehydropantoate + 5,6,7,8-Tetrahydrofolate  (cytosol)
   Genes: panB [WP_021682186_1]

76. 2-dehydropantoate 2-reductase, EC 1.1.1.169
   2-Dehydropantoate + H+ + NADPH => NADP+ + (R)-Pantoate  (cytosol)
   Genes: ilvC [WP_021680341_1]

77. NAD diphosphatase, EC 3.6.1.9
   H2O + NAD+ => AMP + 2 H+ + NMN  (cytosol)
   Genes: ligA [WP_021682240_1]

78. Nicotinamide-nucleotide adenylyltransferase, EC 2.7.7.18
   ATP + H+ + NMN => NAD+ + Diphosphate  (cytosol)
   Genes: nadD [WP_021680529_1]

79. NAD kinase, EC 2.7.1.23
   ATP + NAD+ => ADP + H+ + NADP+  (cytosol)
   Genes: ACPB69_RS03230 [WP_021683198_1]

80. NAD synthase (nh3), EC 6.3.1.5
   ATP + Deamino-NAD+ + Ammonium => AMP + H+ + NAD+ + Diphosphate  (cytosol)
   Genes: ACPB69_RS09950 [WP_021680731_1]

81. Naphthoate synthase, EC 4.1.3.36
   O-Succinylbenzoyl-CoA => CoA + 1,4-Dihydroxy-2-naphthoate  (cytosol)

82. Octanoate non-lipoylated apo domain ligase
   ATP + H+ + Octanoate (n-C8:0) => AMP + Octanoate (protein bound) + Diphosphate  (cytosol)

83. Coproporphyrinogen oxidase (O2 required), EC 1.3.3.3
   Coproporphyrinogen III + 2 H+ + O2 => 2 CO2 + 2 H2O + Protoporphyrinogen IX  (cytosol)
   Genes: hemZ [WP_021683564_1]

84. Protoporphyrinogen oxidase (aerobic), EC 1.3.3.4
   1.5 O2 + Protoporphyrinogen IX => 3 H2O + Protoporphyrin  (cytosol)
   Genes: ACPB69_RS00215 [WP_021682077_1] or prmC [WP_051343677_1]

85. Oxygen Independent coproporphyrinogen-III oxidase, EC 1.3.99.22
   2 S-Adenosyl-L-methionine + Coproporphyrinogen III => 2 CO2 + 2 5'-Deoxyadenosine + 2 L-Methionine + Protoporphyrinogen IX  (cytosol)
   Genes: WP_084194303.1

86. Glutamate-1-semialdehyde aminotransferase, EC 5.4.3.8
   L-Glutamate 1-semialdehyde <=> 5-Amino-4-oxopentanoate  (cytosol)
   Genes: WP_040647193.1

87. Porphobilinogen synthase, EC 4.2.1.24
   2 5-Amino-4-oxopentanoate => H+ + 2 H2O + Porphobilinogen  (cytosol)
   Genes: hemB [WP_040647173_1]

88. Hydroxymethylbilane synthase, EC 4.3.1.8
   H2O + 4 Porphobilinogen => Hydroxymethylbilane + 4 Ammonium  (cytosol)
   Genes: hemC [WP_021681672_1]

89. Uroporphyrinogen-III synthase, EC 4.2.1.75
   Hydroxymethylbilane => H2O + Uroporphyrinogen III  (cytosol)
   Genes: cobA [WP_021681678_1]

90. Uroporphyrinogen methyltransferase, EC 2.1.1.107
   2 S-Adenosyl-L-methionine + Uroporphyrinogen III => 2 S-Adenosyl-L-homocysteine + Dihydrosirohydrochlorin + H+  (cytosol)
   Genes: cobA [WP_021681678_1] or rsmI [WP_021683288_1]

91. Sirohydrochlorin dehydrogenase (NAD), EC 1.3.1.76
   Dihydrosirohydrochlorin + NAD+ => H+ + NADH + Sirohydrochlorin  (cytosol)
   Genes: rsmI [WP_021683288_1]

92. SHCHD3
   Dihydrosirohydrochlorin + NAD+ => H+ + NADH + Sirohydrochlorin 2  (cytosol)
   Genes: rsmI [WP_021683288_1]

93. Uroporphyrinogen decarboxylase (uroporphyrinogen III), EC 4.1.1.37
   4 H+ + Uroporphyrinogen III => 4 CO2 + Coproporphyrinogen III  (cytosol)

94. Glutamyl-tRNA reductase, EC 1.2.1.70
   L-Glutamyl-tRNA(Glu) + H+ + NADPH => L-Glutamate 1-semialdehyde + NADP+ + TRNA (Glu)  (cytosol)
   Genes: hemA [WP_051343682_1]

95. Glutamyl-tRNA synthetase, EC 6.1.1.24
   ATP + L-Glutamate + TRNA (Glu) => AMP + L-Glutamyl-tRNA(Glu) + Diphosphate  (cytosol)
   Genes: gltX [WP_040646557_1]

96. Pyridoxine 5-phosphate phosphatase, EC 3.1.3.74
   H2O + Pyridoxine 5'-phosphate => Phosphate + Pyridoxine  (cytosol)
   Genes: ACPB69_RS06140 [WP_021682173_1]

97. Pyridoxine kinase, EC 2.7.1.35
   ATP + Pyridoxine => ADP + H+ + Pyridoxine 5'-phosphate  (cytosol)

Genes: thrC, mltG, glyA, ACPB69_RS06165, thiC, ribD, panD, nadB, hydE, ispE, hemZ, WP_084194303.1, ACPB69_RS12640, ACPB69_RS02770, ACPB69_RS04325, ACPB69_RS03215, ACPB69_RS02270, recQ, ACPB69_RS03410, ACPB69_RS09685, coaE, ilvC, ACPB69_RS05900, ACPB69_RS10710, WP_040648154.1, ribF, WP_040647193.1, hemA, gltX, queF, folE, ACPB69_RS05660, ACPB69_RS09425, hemC, thiD, WP_051343773.1, ACPB69_RS12175, ACPB69_RS01035, nifS, ACPB69_RS08025, ispG, ispF, ACPB69_RS14580, ispD, panB, ligA, ACPB69_RS03230, ACPB69_RS09950, nadD, nadC, modD, serC, panC, ACPB69_RS06140, ACPB69_RS04510, hemB, coaBC, ACPB69_RS00215, prmC, coaD, nadA, ACPB69_RS06180, ribH, ACPB69_RS12630, rsmI, hydG, ACPB69_RS05205, thiS, thiI, ACPB69_RS04560, ACPB69_RS05195, thiE, uppS, cobA

Subsystem: Cofactor and Prosthetic Group Biosynthesis